Pathway: alpha-Linolenic acid metabolism - Halorubrum sp. BOL3-1
KEGG pathway halb00592
Organism: Halorubrum sp. BOL3-1 (Prokaryotes > Archaea > Methanobacteriota > Halorubrum)
Genes are placed on KEGG's reference pathway by orthology. The organism may not use every step.
Class: Metabolism > Lipid metabolism

## Reactions
  3-Oxo-OPC8-CoA => OPC6-CoA. OPC6-CoA + Acetyl-CoA <=> CoA + 3-Oxo-OPC8-CoA (R07891, EC 2.3.1.16). Catalysed by acetyl-CoA acyltransferase: EKH57_01720.
  3-Oxo-OPC6-CoA => OPC4-CoA. OPC4-CoA + Acetyl-CoA <=> CoA + 3-Oxo-OPC6-CoA (R07895, EC 2.3.1.16). Catalysed by acetyl-CoA acyltransferase: EKH57_01720.
  3-Oxo-OPC4-CoA => (+)-7-Isojasmonic acid CoA. (+)-7-Isojasmonic acid CoA + Acetyl-CoA <=> CoA + 3-Oxo-OPC4-CoA (R07899, EC 2.3.1.16). Catalysed by acetyl-CoA acyltransferase: EKH57_01720.
